AGORA2 Staphylococcus aureus M1126: Squalene and cholesterol synthesis
Organism: Staphylococcus aureus M1126
5 reactions and 5 genes.

- CoA + H+ + Hydroxymethylglutaryl-CoA <=> Acetoacetyl-CoA + Acetyl-CoA + H2O in the cytosol. Hydroxymethylglutaryl CoA synthase (EC 2.3.3.10), encoded by WW7_RS16265.
- ATP + (R)-mevalonate => (R)-5-phosphonatomevalonate(3-) + ADP + H+ in the cytosol. Mevalonate Kinase (ATP) Cytosol, encoded by WW7_RS06780.
- (R)-5-phosphonatomevalonate(3-) + ATP => (R)-5-Diphosphomevalonate + ADP in the cytosol. Phosphomevalonate Kinase, Cytosol, encoded by WW7_RS06790.
- (R)-5-Diphosphomevalonate + ATP => ADP + CO2 + Isopentenyl diphosphate + phosphate in the cytosol. Diphosphomevalonate Decarboxylase, Cytosol, encoded by WW7_RS06785.
- Isopentenyl diphosphate <=> Dimethylallyl diphosphate in the cytosol. Isopentenyl-Diphosphate D-Isomerase (EC 5.3.3.2), encoded by WW7_RS15280.